AGORA2 Escherichia coli 900105 10e: Pyrimidine catabolism
Organism: Escherichia coli 900105 10e
16 reactions and 18 genes.

- 2-Deoxy-5-hydroxymethylcytidine-5-diphosphate + ATP ⇌ 2-Deoxy-5-hydroxymethylcytidine-5-triphosphate + ADP in the cytosol. ATP:2-deoxy-5-hydroxymethylcytidine-5-diphosphate phosphotransferase, encoded by WP_000963837.1.
- cytosine + H2O + H+ → Ammonium + uracil in the cytosol. Cytosine Deaminase (EC 3.5.4.1), encoded by EC900105_RS03680 or WP_001299008.1.
- phosphate + Uridine ⇌ alpha-D-Ribose 1-phosphate + uracil in the cytosol. Pyrimidine-Nucleoside Phosphorylase (Uracil) (EC 2.4.2.2, 2.4.2.3), encoded by WP_000045177.1 or EC900105_RS17145.
- dCTP + 2 H2O → dUMP + Ammonium + Diphosphate in the cytosol. dCTP aminohydrolase (dUMP-forming), encoded by WP_000553555.1 or EC900105_RS07560.
- dUMP + H2O → Deoxyuridine + phosphate in the cytosol. 5-Nucleotidase (dUMP) (EC 3.1.3.5, 3.1.3.89), encoded by EC900105_RS02995 or EC900105_RS12510.
- 5,6-dihydrouracil + H2O → N-carbamoyl-beta-alaninate + H+ in the cytosol. Dihydropyrimidinase (5, 6-Dihydrouracil) (EC 3.5.2.2), encoded by EC900105_RS09485.
- 5,6-dihydrothymine + H2O → 3-Ureidoisobutyrate + H+ in the cytosol. Dihydropyrimidinase (Dihydrothymine) (EC 3.5.2.2), encoded by EC900105_RS09485.
- dUTP + H2O → dUMP + H+ + Diphosphate in the cytosol. DUTP Diphosphatase (EC 3.6.1.-, 3.6.1.23, 3.6.1.9), encoded by (WP_000976070.1 or EC900105_RS18195) or (WP_001305111.1 or EC900105_RS14180 or WP_000892317.1).
- 5-Methylcytosine + H2O + H+ → Ammonium + Thymine in the cytosol. 5-Methylcytosine aminohydrolase (EC 3.5.4.1), encoded by WP_001299008.1 or EC900105_RS03680.
- phosphate + Thymidine ⇌ 2-Deoxy-D-ribose 1-phosphate + Thymine in the cytosol. Thymidine Phosphorylase (EC 2.4.2.2, 2.4.2.4), encoded by EC900105_RS21300 or WP_000477811.1.
- H2O + UMP → phosphate + Uridine in the cytosol. 5-Nucleotidase (UMP) (EC 3.1.3.5), encoded by EC900105_RS02995.
- dCMP + H2O → Deoxycytidine + phosphate in the cytosol. 5-Nucleotidase (dCMP) (EC 3.1.3.5, 3.1.3.89), encoded by EC900105_RS02995.
- Deoxycytidine + H2O + H+ → Deoxyuridine + Ammonium in the cytosol. Deoxycytidine Deaminase (EC 3.5.4.5), encoded by (EC900105_RS07560 or WP_000553555.1) or EC900105_RS02785.
- CMP + H2O → Cytidine + phosphate in the cytosol. 5-Nucleotidase (CMP) (EC 3.1.3.5, 3.1.3.91), encoded by EC900105_RS02995.
- Cytidine + H2O + H+ → Ammonium + Uridine in the cytosol. Cytidine Deaminase (EC 3.5.4.5), encoded by (WP_000553555.1 or EC900105_RS07560) or EC900105_RS02785.
- dTMP + H2O → phosphate + Thymidine in the cytosol. 5-Nucleotidase (dTMP) (EC 3.1.3.35, 3.1.3.5, 3.1.3.89), encoded by EC900105_RS02995.

Genes: WP_000963837.1, EC900105_RS03680, WP_001299008.1, WP_000553555.1, EC900105_RS07560, EC900105_RS02785, EC900105_RS09485, WP_000976070.1, EC900105_RS18195, WP_001305111.1, EC900105_RS14180, WP_000892317.1, EC900105_RS02995, EC900105_RS12510, WP_000045177.1, EC900105_RS17145, EC900105_RS21300, WP_000477811.1